One subsystem of Phenylobacterium-zucineum (paromita98/RECONSTRUCTION-OF-GENOME-SCALE-METABOLIC-MODEL), a genome-scale metabolic model of Phenylobacterium zucineum: 13 reactions.

- H+ + H2O + Adenosine -> NH3 + Inosine in the cytosol. Adenosine aminohydrolase (EC 3.5.4.4), no gene assigned.
- Phosphate + Inosine <-> Ribose 1-phosphate + HYXN in the cytosol. inosine:phosphate alpha-D-ribosyltransferase (EC 2.4.2.1), no gene assigned.
- Phosphate + Deoxyinosine <-> HYXN + deoxyribose-1-phosphate in the cytosol. Deoxyinosine:orthophosphate ribosyltransferase (EC 2.4.2.1), no gene assigned.
- Phosphate + Deoxyguanosine <-> Guanine + deoxyribose-1-phosphate in the cytosol. Deoxyguanosine:orthophosphate ribosyltransferase (EC 2.4.2.1), no gene assigned.
- Phosphate + Guanosine <-> Ribose 1-phosphate + Guanine in the cytosol. guanosine:phosphate alpha-D-ribosyltransferase (EC 2.4.2.1), no gene assigned.
- Phosphate + Adenosine <-> Adenine + Ribose 1-phosphate in the cytosol. Adenosine:phosphate alpha-D-ribosyltransferase (EC 2.4.2.1), no gene assigned.
- Phosphate + Deoxyadenosine <-> Adenine + deoxyribose-1-phosphate in the cytosol. Deoxyadenosine:orthophosphate ribosyltransferase (EC 2.4.2.1), no gene assigned.
- Phosphate + Deoxyuridine <-> Uracil + deoxyribose-1-phosphate in the cytosol. deoxyuridine:orthophosphate 2-deoxy-D-ribosyltransferase (EC 2.4.2.1), no gene assigned.
- Phosphate + Nebularine <-> Ribose 1-phosphate + Purine in the cytosol. purine-nucleoside:phosphate ribosyltransferase (EC 2.4.2.1), no gene assigned.
- Phosphate + N-Ribosylnicotinamide -> H+ + Nicotinamide + Ribose 1-phosphate in the cytosol. N-Ribosylnicotinamide:orthophosphate ribosyltransferase (EC 2.4.2.1), no gene assigned.
- Phosphate + Nicotinate D-ribonucleoside -> H+ + Ribose 1-phosphate + Niacin in the cytosol. Nicotinate D-ribonucleoside:orthophosphate ribosyltransferase (EC 2.4.2.1), no gene assigned.
- Phosphate + Xanthosine -> Ribose 1-phosphate + XAN in the cytosol. Xanthosine:orthophosphate ribosyltransferase (EC 2.4.2.1), no gene assigned.
- H+ + H2O + Deoxyadenosine -> NH3 + Deoxyinosine in the cytosol. Deoxyadenosine aminohydrolase (EC 3.5.4.4), no gene assigned.

Subsystem: purine deoxyribonucleosides degradation I